Metabolite Repair in an organism or community that the file does not name
Subsystem of SRR9205748.asm1 (Gibbons-Lab/2021_microbiome_course_data), a genome-scale metabolic model of an organism or community that the file does not name. It holds 8 reactions and 2 genes.
The model file names no subsystems; reactions are grouped by the subsystem or pathway that their identifiers have in BiGG, VMH, KEGG or MetaCyc, so a group may be only a fragment of its pathway.

1. NADH hydratase
   H2O + Nicotinamide adenine dinucleotide - reduced => (R)-NADHX  (cytosol)
   Genes: k141_35_48 (can also be spontaneous)

2. NADHX epimerase
   Adenosine 5'-(3-{5-[(2S)-5-carbamoyl-2-hydroxy-3,4-dihydropyridin-1-yl]-5-deoxy-?-D-ribofuranosyl} dihydrogen diphosphate) <=> (R)-NADHX  (cytosol)
   Genes: k141_75_62

3. NADH hydratase
   H2O + Nicotinamide adenine dinucleotide - reduced => Adenosine 5'-(3-{5-[(2S)-5-carbamoyl-2-hydroxy-3,4-dihydropyridin-1-yl]-5-deoxy-?-D-ribofuranosyl} dihydrogen diphosphate)  (cytosol)
   Genes: k141_35_48 (can also be spontaneous)

4. NADHX dehydratase
   ADP + Adenosine 5'-(3-{5-[(2S)-5-carbamoyl-2-hydroxy-3,4-dihydropyridin-1-yl]-5-deoxy-?-D-ribofuranosyl} dihydrogen diphosphate) => AMP + H+ + Nicotinamide adenine dinucleotide - reduced + Phosphate  (cytosol)
   Genes: k141_75_62

5. NADPH hydratase
   H2O + Nicotinamide adenine dinucleotide phosphate - reduced => (R)-NADPHX  (cytosol)
   Genes: k141_35_48 (can also be spontaneous)

6. NADPHX epimerase
   (R)-NADPHX <=> (S)-NADPHX  (cytosol)
   Genes: k141_75_62

7. NADPHX dehydratase
   ADP + (S)-NADPHX => AMP + H+ + Nicotinamide adenine dinucleotide phosphate - reduced + Phosphate  (cytosol)
   Genes: k141_75_62

8. NADPH hydratase
   H2O + Nicotinamide adenine dinucleotide phosphate - reduced => (S)-NADPHX  (cytosol)
   Genes: k141_35_48 (can also be spontaneous)

Genes: k141_35_48, k141_75_62